Microbial metabolism in diverse environments - Amycolatopsis mediterranei U32 (part 3 of 3)
KEGG pathway amd01120
Organism: Amycolatopsis mediterranei U32 (Prokaryotes > Bacteria > Actinomycetota > Amycolatopsis)
Genes are placed on KEGG's reference pathway by orthology. The organism may not use every step.

## Further reactions
* L-Homoserine <=> L-Aspartate 4-semialdehyde. L-Homoserine + NAD+ <=> L-Aspartate 4-semialdehyde + NADH + H+ (R01773, EC 1.1.1.3). Catalysed by homoserine dehydrogenase: thrA (AMED_7795).
* L-Homoserine <=> L-Aspartate 4-semialdehyde. L-Homoserine + NADP+ <=> L-Aspartate 4-semialdehyde + NADPH + H+ (R01775, EC 1.1.1.3). Catalysed by homoserine dehydrogenase: thrA.
* L-Homoserine <=> O-Succinyl-L-homoserine. Succinyl-CoA + L-Homoserine <=> CoA + O-Succinyl-L-homoserine (R01777, EC 2.3.1.46). Catalysed by homoserine O-acetyltransferase/O-succinyltransferase: metX (AMED_7928).
* Androstenedione <=> Androsta-1,4-diene-3,17-dione. Androstenedione + Acceptor <=> Androsta-1,4-diene-3,17-dione + Reduced acceptor (R09884, EC 1.3.99.4). Catalysed by 3-oxosteroid 1-dehydrogenase: AMED_1344, AMED_2520, AMED_7182.
* Androsta-1,4-diene-3,17-dione <=> 9alpha-Hydroxyandrosta-1,4-diene-3,17-dione. Androsta-1,4-diene-3,17-dione + 2 Reduced ferredoxin + 2 H+ + Oxygen <=> 9alpha-Hydroxyandrosta-1,4-diene-3,17-dione + 2 Oxidized ferredoxin + H2O (R09860, EC 1.14.15.30). Catalysed by 3-ketosteroid 9alpha-monooxygenase subunit A: AMED_2519; 3-ketosteroid 9alpha-monooxygenase subunit B: AMED_2517.
* 3-Hydroxy-9,10-secoandrosta-1,3,5(10)-triene-9,17-dione <=> 3,4-Dihydroxy-9,10-secoandrosta-1,3,5(10)-triene-9,17-dione. 3-Hydroxy-9,10-secoandrosta-1,3,5(10)-triene-9,17-dione + Reduced FMN + Oxygen <=> 3,4-Dihydroxy-9,10-secoandrosta-1,3,5(10)-triene-9,17-dione + FMN + H2O (R09819, EC 1.14.14.12). Catalysed by 3-hydroxy-9,10-secoandrosta-1,3,5(10)-triene-9,17-dione monooxygenase: AMED_2522, AMED_7186.
* 3,4-Dihydroxy-9,10-secoandrosta-1,3,5(10)-triene-9,17-dione <=> 3-Hydroxy-5,9,17-trioxo-4,5:9,10-disecoandrosta-1(10),2-dien-4-oate. 3,4-Dihydroxy-9,10-secoandrosta-1,3,5(10)-triene-9,17-dione + Oxygen <=> 3-Hydroxy-5,9,17-trioxo-4,5:9,10-disecoandrosta-1(10),2-dien-4-oate (R04597, EC 1.13.11.25). Catalysed by 3,4-dihydroxy-9,10-secoandrosta-1,3,5(10)-triene-9,17-dione 4,5-dioxygenase: AMED_2524.
* Links 3-Hydroxy-5,9,17-trioxo-4,5:9,10-disecoandrosta-1(10),2-dien-4-oate and 3-[(3aS,4S,7aS)-7a-Methyl-1,5-dioxo-octahydro-1H-inden-4-yl]propanoate. 3-Hydroxy-5,9,17-trioxo-4,5:9,10-disecoandrosta-1(10),2-dien-4-oate + H2O <=> 3-[(3aS,4S,7aS)-7a-Methyl-1,5-dioxo-octahydro-1H-inden-4-yl]propanoate + (2Z,4Z)-2-Hydroxyhexa-2,4-dienoate (R09883, EC 3.7.1.17). Catalysed by 4,5:9,10-diseco-3-hydroxy-5,9,17-trioxoandrosta-1(10),2-diene-4-oate hydrolase: mhpC (AMED_2523), AMED_7185.
* 3-[(3aS,4S,7aS)-7a-Methyl-1,5-dioxo-octahydro-1H-inden-4-yl]propanoate <=> 3-[(3aS,4S,7aS)-7a-Methyl-1,5-dioxo-octahydro-1H-inden-4-yl]propanoyl-CoA. ATP + 3-[(3aS,4S,7aS)-7a-Methyl-1,5-dioxo-octahydro-1H-inden-4-yl]propanoate + CoA <=> AMP + Diphosphate + 3-[(3aS,4S,7aS)-7a-Methyl-1,5-dioxo-octahydro-1H-inden-4-yl]propanoyl-CoA (R10769, EC 6.2.1.41). Catalysed by HIP---CoA ligase: AMED_3385.
* 3-[(3aS,4S,7aS)-7a-Methyl-1,5-dioxo-octahydro-1H-inden-4-yl]propanoyl-CoA <=> 3-[(3aS,4S,5R,7aS)-5-Hydroxy-7a-methyl-1-oxooctahydro-1H-inden-4-yl]propanoyl-CoA (R13475, EC 1.1.-.-). Catalysed by hydroxylacyl dehydrogenase: fabG (AMED_3383).
* Pectin <=> Pectate. Pectin + n H2O <=> n Methanol + Pectate (R02362, EC 3.1.1.11). Catalysed by pectinesterase: AMED_4438.
* Pectate <=> 4-(4-Deoxy-alpha-D-gluc-4-enuronosyl)-D-galacturonate. Pectate <=> 4-(4-Deoxy-alpha-D-gluc-4-enuronosyl)-D-galacturonate + Pectate (R02361, EC 4.2.2.2). Catalysed by pectate lyase: pel (AMED_4436); pectate lyase: pel (AMED_4437).
* L-Rhamnose <=> L-Rhamnulose (R02437, EC 5.3.1.14). Catalysed by L-rhamnose isomerase / sugar isomerase: rhaA (AMED_4544).
* L-Rhamnulose <=> L-Rhamnulose 1-phosphate. ATP + L-Rhamnulose <=> ADP + L-Rhamnulose 1-phosphate (R03014, EC 2.7.1.5). Catalysed by rhamnulokinase: rhaB (AMED_4547).
* epsilon-Caprolactone <=> 6-Hydroxyhexanoic acid. epsilon-Caprolactone + H2O <=> 6-Hydroxyhexanoic acid (R03751, EC 3.1.1.17). Catalysed by gluconolactonase: AMED_1802, AMED_3911.
* N-Succinyl-LL-2,6-diaminoheptanedioate <=> LL-2,6-Diaminoheptanedioate. N-Succinyl-LL-2,6-diaminoheptanedioate + H2O <=> Succinate + LL-2,6-Diaminoheptanedioate (R02734, EC 3.5.1.18). Catalysed by succinyl-diaminopimelate desuccinylase: dapE (AMED_1033).
* LL-2,6-Diaminoheptanedioate <=> meso-2,6-Diaminoheptanedioate (R02735, EC 5.1.1.7). Catalysed by diaminopimelate epimerase: dapF (AMED_2385).
* meso-2,6-Diaminoheptanedioate <=> L-Lysine. meso-2,6-Diaminoheptanedioate <=> L-Lysine + CO2 (R00451, EC 4.1.1.20). Catalysed by diaminopimelate decarboxylase: lysA (AMED_3629), lysA (AMED_4023), lysA (AMED_5226), lysA (AMED_7796), lysA (AMED_8978).
* L-Fuculose 1-phosphate <=> (S)-Lactaldehyde + Glycerone phosphate. L-Fuculose 1-phosphate <=> Glycerone phosphate + (S)-Lactaldehyde (R02262, EC 4.1.2.17). Catalysed by L-fuculose-phosphate aldolase: fucA (AMED_3483), fucA (AMED_8692).
* D-Fructose <=> D-Fructose 1-phosphate. Protein N(pi)-phospho-L-histidine + D-Fructose <=> Protein histidine + D-Fructose 1-phosphate (R03232, EC 2.7.1.202). Catalysed by fructose PTS system EIIA component: fruB (AMED_4500); fructose PTS system EIIBC or EIIC component: fruA (AMED_4499).
* 2-Carboxy-2,5-dihydro-5-oxofuran-2-acetate <=> 3-Carboxy-cis,cis-muconate (R03307, EC 5.5.1.2). Catalysed by 3-carboxy-cis,cis-muconate cycloisomerase: pcaB (AMED_0321).
* 2-Carboxy-2,5-dihydro-5-oxofuran-2-acetate <=> 2-Oxo-2,3-dihydrofuran-5-acetate. 2-Carboxy-2,5-dihydro-5-oxofuran-2-acetate <=> 2-Oxo-2,3-dihydrofuran-5-acetate + CO2 (R03470, EC 4.1.1.44). Catalysed by 4-carboxymuconolactone decarboxylase: pcaC (AMED_1863), pcaC (AMED_3716), AMED_5182, AMED_6119, pcaC (AMED_7145), pcaC (AMED_7273), pcaC (AMED_8658).
* D-Allose 6-phosphate <=> D-Allulose 6-phosphate (R09030, EC 5.3.1.6). Catalysed by ribose 5-phosphate isomerase B: rpiB.
* 3-Hydroxy-3-(4-methylpent-3-en-1-yl)glutaryl-CoA <=> 7-Methyl-3-oxo-6-octenoyl-CoA. 3-Hydroxy-3-(4-methylpent-3-en-1-yl)glutaryl-CoA <=> 7-Methyl-3-oxo-6-octenoyl-CoA + Acetate (R08090, EC 4.1.3.4). Catalysed by hydroxymethylglutaryl-CoA lyase: hmgL (AMED_0975), hmgL (AMED_1462).
* 7-Methyl-3-oxo-6-octenoyl-CoA <=> 5-Methylhex-4-enoyl-CoA + Acetyl-CoA. 7-Methyl-3-oxo-6-octenoyl-CoA + CoA <=> 5-Methylhex-4-enoyl-CoA + Acetyl-CoA (R08091, EC 2.3.1.16). Catalysed by acetyl-CoA acyltransferase: atoB, fadA.
* (2E)-5-Methylhexa-2,4-dienoyl-CoA <=> 3-Hydroxy-5-methylhex-4-enoyl-CoA. (2E)-5-Methylhexa-2,4-dienoyl-CoA + H2O <=> 3-Hydroxy-5-methylhex-4-enoyl-CoA (R08093, EC 4.2.1.17). Catalysed by enoyl-CoA hydratase: paaG; 3-hydroxyacyl-CoA dehydrogenase / enoyl-CoA hydratase / 3-hydroxybutyryl-CoA epimerase: fadB.
* 3-Hydroxy-5-methylhex-4-enoyl-CoA <=> 5-Methyl-3-oxo-4-hexenoyl-CoA. 3-Hydroxy-5-methylhex-4-enoyl-CoA + NAD+ <=> 5-Methyl-3-oxo-4-hexenoyl-CoA + NADH + H+ (R08094, EC 1.1.1.35). Catalysed by 3-hydroxyacyl-CoA dehydrogenase / enoyl-CoA hydratase / 3-hydroxybutyryl-CoA epimerase: fadB.
* 5-Methyl-3-oxo-4-hexenoyl-CoA <=> 3-Methylcrotonyl-CoA. 5-Methyl-3-oxo-4-hexenoyl-CoA + CoA <=> 3-Methylcrotonyl-CoA + Acetyl-CoA (R08095, EC 2.3.1.16). Catalysed by acetyl-CoA acyltransferase: atoB, fadA.
* 4-Hydroxyphenylglyoxylate <=> 4-Hydroxybenzaldehyde. 4-Hydroxyphenylglyoxylate <=> 4-Hydroxybenzaldehyde + CO2 (R02672, EC 4.1.1.7). Catalysed by benzoylformate decarboxylase: mdlC (AMED_8537).
* O-Phospho-L-serine <=> 3-Phosphonooxypyruvate. O-Phospho-L-serine + 2-Oxoglutarate <=> 3-Phosphonooxypyruvate + L-Glutamate (R04173, EC 2.6.1.52). Catalysed by phosphoserine aminotransferase: serC (AMED_8460).
* 2,3,4,5-Tetrahydrodipicolinate <=> (2S,4S)-4-Hydroxy-2,3,4,5-tetrahydrodipicolinate. 2,3,4,5-Tetrahydrodipicolinate + NAD+ + H2O <=> (2S,4S)-4-Hydroxy-2,3,4,5-tetrahydrodipicolinate + NADH + H+ (R04198, EC 1.17.1.8). Catalysed by 4-hydroxy-tetrahydrodipicolinate reductase: dapB (AMED_6316).
* 2,3,4,5-Tetrahydrodipicolinate <=> (2S,4S)-4-Hydroxy-2,3,4,5-tetrahydrodipicolinate. 2,3,4,5-Tetrahydrodipicolinate + NADP+ + H2O <=> (2S,4S)-4-Hydroxy-2,3,4,5-tetrahydrodipicolinate + NADPH + H+ (R04199, EC 1.17.1.8). Catalysed by 4-hydroxy-tetrahydrodipicolinate reductase: dapB.
* 3-Chloro-cis,cis-muconate <=> Protoanemonin. 3-Chloro-cis,cis-muconate <=> Protoanemonin + Hydrochloric acid + CO2 (R05390, EC 5.5.1.1). Catalysed by muconate cycloisomerase: AMED_5071.
* Protoanemonin <=> cis-Acetylacrylate. Protoanemonin + H2O <=> cis-Acetylacrylate (R05510, EC 3.1.1.45). Catalysed by carboxymethylenebutenolidase: AMED_0273, AMED_4652, AMED_5010, AMED_7002, AMED_9160.
* 2,3,4,5-Tetrahydrodipicolinate <=> N-Succinyl-2-L-amino-6-oxoheptanedioate. Succinyl-CoA + 2,3,4,5-Tetrahydrodipicolinate + H2O <=> CoA + N-Succinyl-2-L-amino-6-oxoheptanedioate (R04365, EC 2.3.1.117). Catalysed by 2,3,4,5-tetrahydropyridine-2,6-dicarboxylate N-succinyltransferase: dapD (AMED_1031).
* N-Succinyl-LL-2,6-diaminoheptanedioate <=> N-Succinyl-2-L-amino-6-oxoheptanedioate. N-Succinyl-LL-2,6-diaminoheptanedioate + 2-Oxoglutarate <=> N-Succinyl-2-L-amino-6-oxoheptanedioate + L-Glutamate (R04475, EC 2.6.1.17). Catalysed by acetylornithine/N-succinyldiaminopimelate aminotransferase: argD (AMED_6041); N-succinyldiaminopimelate aminotransferase: AMED_0419.
* cis-4-Carboxymethylenebut-2-en-4-olide <=> 2-Maleylacetate. cis-4-Carboxymethylenebut-2-en-4-olide + H2O <=> 2-Maleylacetate (R03893, EC 3.1.1.45). Catalysed by carboxymethylenebutenolidase: AMED_0273, AMED_4652, AMED_5010, AMED_7002, AMED_9160.
* 3-Sulfocatechol <=> 2-Hydroxymuconate. 3-Sulfocatechol + Oxygen + H2O <=> 2-Hydroxymuconate + Sulfite (R07795, EC 1.13.11.2). Catalysed by catechol 2,3-dioxygenase: AMED_7313.
* 1,2-Dichloroethane <=> 2-Chloroethanol. 1,2-Dichloroethane + H2O <=> 2-Chloroethanol + Hydrochloric acid (R05284, EC 3.8.1.5). Catalysed by haloalkane dehalogenase: dhaA (AMED_0191), dhaA (AMED_6398).
* Chloroacetaldehyde <=> Chloroacetic acid. Chloroacetaldehyde + NAD+ + H2O <=> Chloroacetic acid + NADH + H+ (R05286, EC 1.2.1.3). Catalysed by aldehyde dehydrogenase (NAD+): AMED_0881, AMED_1401, AMED_3833, AMED_7134, AMED_7209.
* Chloroacetic acid <=> Glycolate. Chloroacetic acid + H2O <=> Glycolate + Hydrochloric acid (R05287, EC 3.8.1.2, 3.8.1.3). Catalysed by 2-haloacid dehalogenase: AMED_0442, AMED_4620, AMED_5614; haloacetate dehalogenase: AMED_0406, AMED_3807.
* 4-Methylmuconolactone <=> 3-Methyl-cis,cis-hexadienedioate (R05300, EC 5.5.1.1). Catalysed by muconate cycloisomerase: AMED_5071.
* trans-1,3-Dichloropropene <=> trans-3-Chloro-2-propene-1-ol. trans-1,3-Dichloropropene + H2O <=> trans-3-Chloro-2-propene-1-ol + Hydrochloric acid (R05367, EC 3.8.1.5). Catalysed by haloalkane dehalogenase: dhaA.
* trans-3-Chloro-2-propene-1-ol <=> trans-3-Chloroallyl aldehyde. trans-3-Chloro-2-propene-1-ol + NAD+ <=> trans-3-Chloroallyl aldehyde + NADH + H+ (R05233, EC 1.1.1.1). Catalysed by alcohol dehydrogenase: adh; alcohol dehydrogenase, propanol-preferring: adh.
* trans-3-Chloroallyl aldehyde <=> trans-3-Chloroacrylic acid. trans-3-Chloroallyl aldehyde + H2O <=> trans-3-Chloroacrylic acid + 2 H+ (R05237, EC 1.2.1.3). Catalysed by aldehyde dehydrogenase (NAD+): AMED_0881, AMED_1401, AMED_3833, AMED_7134, AMED_7209.
* cis-1,3-Dichloropropene <=> cis-3-Chloro-2-propene-1-ol. cis-1,3-Dichloropropene + H2O <=> cis-3-Chloro-2-propene-1-ol + Hydrochloric acid (R05368, EC 3.8.1.5). Catalysed by haloalkane dehalogenase: dhaA.
* cis-3-Chloro-2-propene-1-ol <=> cis-3-Chloroallyl aldehyde. cis-3-Chloro-2-propene-1-ol + NAD+ <=> cis-3-Chloroallyl aldehyde + NADH + H+ (R05234, EC 1.1.1.1). Catalysed by alcohol dehydrogenase: adh; alcohol dehydrogenase, propanol-preferring: adh.
* cis-3-Chloroallyl aldehyde <=> cis-3-Chloroacrylic acid. cis-3-Chloroallyl aldehyde + H2O <=> cis-3-Chloroacrylic acid + 2 H+ (R05238, EC 1.2.1.3). Catalysed by aldehyde dehydrogenase (NAD+): AMED_0881, AMED_1401, AMED_3833, AMED_7134, AMED_7209.
* 4-Hydroxyphthalate <=> 3-Hydroxybenzoate. 4-Hydroxyphthalate <=> 3-Hydroxybenzoate + CO2 (R05375, EC 4.1.1.55). Catalysed by 4,5-dihydroxyphthalate decarboxylase: AMED_6314.
* 1,3,4,6-Tetrachloro-1,4-cyclohexadiene <=> 2,4,5-Trichloro-2,5-cyclohexadiene-1-ol. 1,3,4,6-Tetrachloro-1,4-cyclohexadiene + H2O <=> 2,4,5-Trichloro-2,5-cyclohexadiene-1-ol + Hydrochloric acid (R05369, EC 3.8.1.5). Catalysed by haloalkane dehalogenase: dhaA.
* 2,4,5-Trichloro-2,5-cyclohexadiene-1-ol <=> 2,5-Dichloro-2,5-cyclohexadiene-1,4-diol. 2,4,5-Trichloro-2,5-cyclohexadiene-1-ol + H2O <=> 2,5-Dichloro-2,5-cyclohexadiene-1,4-diol + Hydrochloric acid (R05370, EC 3.8.1.5). Catalysed by haloalkane dehalogenase: dhaA.
* 2,4-Dichlorophenol <=> 3,5-Dichlorocatechol. 2,4-Dichlorophenol + Oxygen + NADPH + H+ <=> 3,5-Dichlorocatechol + NADP+ + H2O (R03997, EC 1.14.13.20). Catalysed by 2,4-dichlorophenol 6-monooxygenase: AMED_5991.
* 3-Vinylcatechol <=> 2-Hydroxy-6-oxoocta-2,4,7-trienoate. 3-Vinylcatechol + Oxygen <=> 2-Hydroxy-6-oxoocta-2,4,7-trienoate (R05404, EC 1.13.11.2). Catalysed by catechol 2,3-dioxygenase: AMED_7313.
* Benzoylacetyl-CoA <=> Benzoyl-CoA. Benzoylacetyl-CoA + CoA <=> Benzoyl-CoA + Acetyl-CoA (R05506, EC 2.3.1.16). Catalysed by acetyl-CoA acyltransferase: atoB, fadA.
* 3-(2,3-Dihydroxyphenyl)propanoate <=> 2-Hydroxy-6-oxonona-2,4-diene-1,9-dioate. 3-(2,3-Dihydroxyphenyl)propanoate + Oxygen <=> 2-Hydroxy-6-oxonona-2,4-diene-1,9-dioate (R04376, EC 1.13.11.16). Catalysed by 2,3-dihydroxyphenylpropionate 1,2-dioxygenase: mhpB.
* 3-(3-Hydroxyphenyl)propanoic acid <=> 3-(2,3-Dihydroxyphenyl)propanoate. 3-(3-Hydroxyphenyl)propanoic acid + Oxygen + NADH + H+ <=> 3-(2,3-Dihydroxyphenyl)propanoate + H2O + NAD+ (R06786, EC 1.14.13.127). Catalysed by 3-(3-hydroxy-phenyl)propionate hydroxylase: mhpA.
* Phenylpropanoate <=> cis-3-(Carboxy-ethyl)-3,5-cyclo-hexadiene-1,2-diol. Phenylpropanoate + Oxygen + NADH + H+ <=> cis-3-(Carboxy-ethyl)-3,5-cyclo-hexadiene-1,2-diol + NAD+ (R06782, EC 1.14.12.19). Catalysed by 3-phenylpropionate/trans-cinnamate dioxygenase ferredoxin reductase component: hcaD, AMED_1829, AMED_4383; 3-phenylpropionate/trans-cinnamate dioxygenase ferredoxin component: hcaC.
* 4-Chlorophenol <=> 4-Chlorocatechol. 4-Chlorophenol + Oxygen + NADPH + H+ <=> 4-Chlorocatechol + NADP+ + H2O (R05441, EC 1.14.13.20). Catalysed by 2,4-dichlorophenol 6-monooxygenase: AMED_5991.
* 4-Chlorocatechol <=> 5-Chloro-2-hydroxymuconic semialdehyde. 4-Chlorocatechol + Oxygen <=> 5-Chloro-2-hydroxymuconic semialdehyde (R05406, EC 1.13.11.2). Catalysed by catechol 2,3-dioxygenase: AMED_7313.
* cis-2-Chloro-4-carboxymethylenebut-2-en-1,4-olide <=> 2-Chloromaleylacetate. cis-2-Chloro-4-carboxymethylenebut-2-en-1,4-olide + H2O <=> 2-Chloromaleylacetate (R05511, EC 3.1.1.45). Catalysed by carboxymethylenebutenolidase: AMED_0273, AMED_4652, AMED_5010, AMED_7002, AMED_9160.
* trans-4-Carboxymethylenebut-2-en-4-olide <=> 2-Maleylacetate. trans-4-Carboxymethylenebut-2-en-4-olide + H2O <=> 2-Maleylacetate (R06838, EC 3.1.1.45). Catalysed by carboxymethylenebutenolidase: AMED_0273, AMED_4652, AMED_5010, AMED_7002, AMED_9160.
* Urea-1-carboxylate <=> CO2. Urea-1-carboxylate + H2O <=> 2 CO2 + 2 Ammonia (R00005, EC 3.5.1.54). Catalysed by allophanate hydrolase: amiE (AMED_2634).
* Limonene-1,2-epoxide <=> Limonene-1,2-diol. Limonene-1,2-epoxide + H2O <=> Limonene-1,2-diol (R05784, EC 3.3.2.8). Catalysed by limonene-1,2-epoxide hydrolase: AMED_8954.
* 2,5-Dichloro-carboxymethylenebut-2-en-4-olide <=> 2,5-Dichloro-4-oxohex-2-enedioate. 2,5-Dichloro-carboxymethylenebut-2-en-4-olide + H2O <=> 2,5-Dichloro-4-oxohex-2-enedioate (R06835, EC 3.1.1.45). Catalysed by carboxymethylenebutenolidase: AMED_0273, AMED_4652, AMED_5010, AMED_7002, AMED_9160.
* 1-Hydroxymethylnaphthalene <=> 1-Naphthaldehyde. 1-Hydroxymethylnaphthalene + NAD+ <=> 1-Naphthaldehyde + NADH + H+ (R06917, EC 1.1.1.1). Catalysed by alcohol dehydrogenase: adh; alcohol dehydrogenase, propanol-preferring: adh.
* (2-Naphthyl)methanol <=> 2-Naphthaldehyde. (2-Naphthyl)methanol + NAD+ <=> 2-Naphthaldehyde + NADH + H+ (R06927, EC 1.1.1.1). Catalysed by alcohol dehydrogenase: adh; alcohol dehydrogenase, propanol-preferring: adh.
* 2-Phenylacetamide <=> Phenylacetic acid. 2-Phenylacetamide + H2O <=> Phenylacetic acid + Ammonia (R02540, EC 3.5.1.4). Catalysed by amidase: amiE, AMED_4225.
* alpha-Oxo-benzeneacetic acid <=> Benzaldehyde. alpha-Oxo-benzeneacetic acid <=> Benzaldehyde + CO2 (R01764, EC 4.1.1.7). Catalysed by benzoylformate decarboxylase: mdlC.
* beta-1,2,3,4,5,6-Hexachlorocyclohexane <=> beta-2,3,4,5,6-Pentachlorocyclohexanol. beta-1,2,3,4,5,6-Hexachlorocyclohexane + H2O <=> beta-2,3,4,5,6-Pentachlorocyclohexanol + Hydrochloric acid (R07669, EC 3.8.1.5). Catalysed by haloalkane dehalogenase: dhaA.
* beta-2,3,4,5,6-Pentachlorocyclohexanol <=> beta-2,3,5,6-Tetrachloro-1,4-cyclohexanediol. beta-2,3,4,5,6-Pentachlorocyclohexanol + H2O <=> beta-2,3,5,6-Tetrachloro-1,4-cyclohexanediol + Hydrochloric acid (R07670, EC 3.8.1.5). Catalysed by haloalkane dehalogenase: dhaA.
* Thiobenzamide <=> Thiobenzamide S-oxide. Thiobenzamide + Oxygen + NADPH + H+ <=> Thiobenzamide S-oxide + NADP+ + H2O (R07836, EC 1.14.13.-). Catalysed by monooxygenase: AMED_4492, AMED_5969.
* Thiobenzamide S-oxide <=> Thiobenzamide S,S-dioxide. Thiobenzamide S-oxide + NADPH + H+ + Oxygen <=> Thiobenzamide S,S-dioxide + NADP+ + H2O (R07837, EC 1.14.13.-). Catalysed by monooxygenase: AMED_4492, AMED_5969.
* Benzamide <=> Benzoate. Benzamide + H2O <=> Benzoate + Ammonia (R05590, EC 3.5.1.4). Catalysed by amidase: amiE, AMED_4225.
* Trinitrotoluene <=> 4-Hydroxylamino-2,6-dinitrotoluene. Trinitrotoluene + 2 NADPH + 2 H+ <=> 4-Hydroxylamino-2,6-dinitrotoluene + 2 NADP+ + H2O (R08014, EC 1.-.-.-). Catalysed by N-ethylmaleimide reductase: nemA (AMED_0966).
* 2,4-Diamino-6-nitrotoluene <=> 2,4-Diamino-6-hydroxylaminotoluene (R08034, EC 1.12.99.6). Catalysed by hydrogenase large subunit: AMED_3795; hydrogenase small subunit: AMED_3781, AMED_3796.
* Trinitrotoluene <=> 4-Hydroxylamino-2,6-dinitrotoluene. Trinitrotoluene + 2 NADH + 2 H+ <=> 4-Hydroxylamino-2,6-dinitrotoluene + 2 NAD+ + H2O (R08017, EC 1.-.-.-). Catalysed by N-ethylmaleimide reductase: nemA.
* Trinitrotoluene <=> 2-Hydroxylamino-4,6-dinitrotoluene. Trinitrotoluene + 2 NADH + 2 H+ <=> 2-Hydroxylamino-4,6-dinitrotoluene + 2 NAD+ + H2O (R08042, EC 1.-.-.-). Catalysed by N-ethylmaleimide reductase: nemA.
* Links (R)-(+)-Citronellal and Citronellate. (R)-(+)-Citronellal + NAD+ + H2O <=> Citronellate + NADH + H+ (R08087, EC 1.2.1.-). Catalysed by citronellol/citronellal dehydrogenase: AMED_2890.
* Citronellyl-CoA <=> Geranoyl-CoA. Citronellyl-CoA + Acceptor <=> Geranoyl-CoA + Reduced acceptor (R08089, EC 1.3.99.-). Catalysed by citronellyl-CoA dehydrogenase: acd (AMED_5310).
* Links (S)-(-)-Citronellal and Citronellate. (S)-(-)-Citronellal + NAD+ + H2O <=> Citronellate + NADH + H+ (R08096, EC 1.2.1.-). Catalysed by citronellol/citronellal dehydrogenase: AMED_2890.
* 5-Fluoromuconolactone <=> 2-Maleylacetate. 5-Fluoromuconolactone + H2O <=> 2-Maleylacetate + Hydrofluoric acid (R08120, EC 3.1.1.45). Catalysed by carboxymethylenebutenolidase: AMED_0273, AMED_4652, AMED_5010, AMED_7002, AMED_9160.
* 3-Fluoro-cis,cis-muconate <=> 4-Fluoromuconolactone (R08116, EC 5.5.1.1). Catalysed by muconate cycloisomerase: AMED_5071.
* 4-Fluoromuconolactone <=> 2-Maleylacetate. 4-Fluoromuconolactone + H2O <=> 2-Maleylacetate + Hydrofluoric acid (R08121, EC 3.1.1.45). Catalysed by carboxymethylenebutenolidase: AMED_0273, AMED_4652, AMED_5010, AMED_7002, AMED_9160.
* L-Fucose <=> L-Fucono-1,5-lactone. L-Fucose + NAD+ <=> L-Fucono-1,5-lactone + NADH + H+ (R08926, EC 1.1.1.122). Catalysed by D-threo-aldose 1-dehydrogenase: AMED_1841, AMED_3092.
* L-Fucono-1,5-lactone <=> L-Fuconate. L-Fucono-1,5-lactone + H2O <=> L-Fuconate (R10689, EC 3.1.1.120). Catalysed by L-fucono-1,5-lactonase: AMED_1842, AMED_3085.
* L-Fuconate <=> 2-Dehydro-3-deoxy-L-fuconate. L-Fuconate <=> 2-Dehydro-3-deoxy-L-fuconate + H2O (R03688, EC 4.2.1.68). Catalysed by L-fuconate dehydratase: AMED_1834, AMED_3087.
* 2,3,5-Trichlorodienelactone <=> 2,3,5-Trichloromaleylacetate. 2,3,5-Trichlorodienelactone + H2O <=> 2,3,5-Trichloromaleylacetate (R09136, EC 3.1.1.45). Catalysed by carboxymethylenebutenolidase: AMED_0273, AMED_4652, AMED_5010, AMED_7002, AMED_9160.
* 3-Chloro-2-methyldienelactone <=> 3-Chloro-2-methylmaleylacetate. 3-Chloro-2-methyldienelactone + H2O <=> 3-Chloro-2-methylmaleylacetate (R09220, EC 3.1.1.45). Catalysed by carboxymethylenebutenolidase: AMED_0273, AMED_4652, AMED_5010, AMED_7002, AMED_9160.
* 2-Chloro-5-methyl-cis-dienelactone <=> 2-Chloro-5-methylmaleylacetate. 2-Chloro-5-methyl-cis-dienelactone + H2O <=> 2-Chloro-5-methylmaleylacetate (R09222, EC 3.1.1.45). Catalysed by carboxymethylenebutenolidase: AMED_0273, AMED_4652, AMED_5010, AMED_7002, AMED_9160.
* (4S)-Limonene-1,2-epoxide <=> (1R,2R,4S)-Limonene-1,2-diol. (4S)-Limonene-1,2-epoxide + H2O <=> (1R,2R,4S)-Limonene-1,2-diol (R09387, EC 3.3.2.8). Catalysed by limonene-1,2-epoxide hydrolase: AMED_8954.
* 1D-chiro-Inositol <=> 1-Keto-D-chiro-inositol. 1D-chiro-Inositol + NAD+ <=> 1-Keto-D-chiro-inositol + NADH + H+ (R09951, EC 1.1.1.369). Catalysed by myo-inositol 2-dehydrogenase / D-chiro-inositol 1-dehydrogenase: iolG.
* 5alpha-Androstane-3,17-dione <=> Androstenedione. 5alpha-Androstane-3,17-dione + Acceptor <=> Androstenedione + Reduced acceptor (R01834, EC 1.3.99.5). Catalysed by 3-oxo-5alpha-steroid 4-dehydrogenase: AMED_2521.
* 5-Androstene-3,17-dione <=> Androstenedione (R09955, EC 5.3.3.1). Catalysed by steroid Delta-isomerase: AMED_6805.
* Links beta-Citronellol and (R)-(+)-Citronellal. beta-Citronellol + NAD+ <=> (R)-(+)-Citronellal + NADH + H+ (R10125, EC 1.1.1.-). Catalysed by citronellol/citronellal dehydrogenase: AMED_2890.
* Links (-)-Citronellol and (S)-(-)-Citronellal. (-)-Citronellol + NAD+ <=> (S)-(-)-Citronellal + NADH + H+ (R10126, EC 1.1.1.-). Catalysed by citronellol/citronellal dehydrogenase: AMED_2890.
* Methanesulfonic acid <=> Sulfite. Methanesulfonic acid + Reduced FMN + Oxygen <=> FMN + Sulfite + H2O + Formaldehyde (R10206, EC 1.14.14.34, 1.14.14.5). Catalysed by FMN reductase: AMED_1301, AMED_8872; alkanesulfonate monooxygenase: ssuD (AMED_5021).
* 3,24-Dioxocholest-4-en-26-oyl-CoA <=> 3-Oxochol-4-en-24-oyl-CoA. 3,24-Dioxocholest-4-en-26-oyl-CoA + CoA <=> 3-Oxochol-4-en-24-oyl-CoA + Propanoyl-CoA (R13467, EC 2.3.1.16). Catalysed by acetyl-CoA acyltransferase: atoB, fadA.
* 3-Oxochol-4-en-24-oyl-CoA <=> 3-Oxochol-4,22-dien-24-oyl-CoA. 3-Oxochol-4-en-24-oyl-CoA + Acceptor <=> 3-Oxochol-4,22-dien-24-oyl-CoA + Reduced acceptor (R13468, EC 1.3.99.-). Catalysed by 3-oxochol-4-en-24-oyl-CoA dehydrogenase: AMED_2502.
* (22S)-Hydroxy-3-oxochol-4-en-24-oyl-CoA <=> 3,22-Dioxochol-4-en-24-oyl-CoA. (22S)-Hydroxy-3-oxochol-4-en-24-oyl-CoA + NAD+ <=> 3,22-Dioxochol-4-en-24-oyl-CoA + NADH + H+ (R13470, EC 1.1.1.-). Catalysed by (22S)-hydroxy-3-oxochol-4-en-24-oyl-CoA dehydrogenase: fabG (AMED_2424).
* 3,22-Dioxochol-4-en-24-oyl-CoA <=> 3-Oxopregnene-20-carboxyl-CoA. 3,22-Dioxochol-4-en-24-oyl-CoA + CoA <=> 3-Oxopregnene-20-carboxyl-CoA + Acetyl-CoA (R13471, EC 2.3.1.16). Catalysed by acetyl-CoA acyltransferase: atoB, fadA.
* 3-Oxo-4,17-pregnadiene-20-carboxyl-CoA <=> 17-Hydroxy-3-oxo-4-pregnene-20-carboxyl-CoA. 3-Oxo-4,17-pregnadiene-20-carboxyl-CoA + H2O <=> 17-Hydroxy-3-oxo-4-pregnene-20-carboxyl-CoA (R13473, EC 4.2.1.-). Catalysed by 3-oxo-4,17-pregnadiene-20-carboxyl-CoA hydratase alpha subunit: AMED_2511; 3-oxo-4,17-pregnadiene-20-carboxyl-CoA hydratase beta subunit: AMED_2512.
* 17-Hydroxy-3-oxo-4-pregnene-20-carboxyl-CoA <=> Androstenedione. 17-Hydroxy-3-oxo-4-pregnene-20-carboxyl-CoA <=> Androstenedione + Propanoyl-CoA (R13474, EC 4.1.3.-). Catalysed by 17-hydroxy-3-oxo-4-pregnene-20-carboxyl-CoA lyase: AMED_2513.
* (2E)-3-[(3aS,4S,5R,7aS)-5-Hydroxy-7a-methyl-1-oxooctahydro-1H-inden-4-yl]prop-2-enoyl-CoA <=> 3-[(3aS,4S,5R,7aS)-5-Hydroxy-7a-methyl-1-oxooctahydro-1H-inden-4-yl]-3-hydroxypropanoyl-CoA. (2E)-3-[(3aS,4S,5R,7aS)-5-Hydroxy-7a-methyl-1-oxooctahydro-1H-inden-4-yl]prop-2-enoyl-CoA + H2O <=> 3-[(3aS,4S,5R,7aS)-5-Hydroxy-7a-methyl-1-oxooctahydro-1H-inden-4-yl]-3-hydroxypropanoyl-CoA (R13477, EC 4.2.1.-). Catalysed by enoyl-CoA hydratase: AMED_3142, AMED_3869.
* 3-[(3aS,4S,5R,7aS)-5-Hydroxy-7a-methyl-1-oxooctahydro-1H-inden-4-yl]-3-oxopropanoyl-CoA <=> (3aS,4S,5R,7aS)-5-Hydroxy-7a-methyl-1-oxooctahydro-1H-indene-4-carboxyl-CoA + Acetyl-CoA. 3-[(3aS,4S,5R,7aS)-5-Hydroxy-7a-methyl-1-oxooctahydro-1H-inden-4-yl]-3-oxopropanoyl-CoA + CoA <=> (3aS,4S,5R,7aS)-5-Hydroxy-7a-methyl-1-oxooctahydro-1H-indene-4-carboxyl-CoA + Acetyl-CoA (R13479, EC 2.3.1.16). Catalysed by acetyl-CoA acyltransferase: atoB, fadA.
* (3aS,4S,5R,7aS)-5-Hydroxy-7a-methyl-1-oxooctahydro-1H-indene-4-carboxyl-CoA <=> (7aS)-7a-Methyl-1,5-dioxo-2,3,5,6,7,7a-hexahydro-1H-indene-4-carboxyl-CoA (R13480). Catalysed by hydroxylacyl dehydrogenase: fabG; acyl-CoA dehydrogenase: AMED_3380.
* (3R)-2-(2-carboxyethyl)-3-methyl-6-oxocyclohex-1-ene-1-carboxyl-CoA <=> 9-Carboxy-6-methyl-3,7-dioxononanoyl-CoA. (3R)-2-(2-carboxyethyl)-3-methyl-6-oxocyclohex-1-ene-1-carboxyl-CoA + H2O <=> 9-Carboxy-6-methyl-3,7-dioxononanoyl-CoA (R13482, EC 4.1.-.-). Catalysed by COCHEA-CoA hydrolase alpha subunit: AMED_3378; COCHEA-CoA hydrolase beta subunit: AMED_3379.
* 9-Carboxy-6-methyl-3,7-dioxononanoyl-CoA <=> 7-Carboxy-4-methyl-5-oxoheptanoyl-CoA. 9-Carboxy-6-methyl-3,7-dioxononanoyl-CoA + CoA <=> 7-Carboxy-4-methyl-5-oxoheptanoyl-CoA + Acetyl-CoA (R13483, EC 2.3.1.16). Catalysed by acetyl-CoA acyltransferase: atoB, fadA.
* Guanidine <=> Carboxyguanidine. ATP + Guanidine + HCO3- <=> ADP + Orthophosphate + Carboxyguanidine (R13626, EC 6.3.4.26). Catalysed by urea/guanidine carboxylase: AMED_2635.
* Carboxyguanidine <=> Urea-1-carboxylate. Carboxyguanidine + H2O <=> Urea-1-carboxylate + Ammonia (R13628, EC 3.5.1.140). Catalysed by carboxyguanidine deiminase: AMED_2637; carboxyguanidine deiminase: AMED_2636.

## Other genes on the map
* mcr (AMED_2479): acyl-CoA transferase/carnitine dehydratase [K01796; EC 5.1.99.4]
* mcr (AMED_3835): acyl-CoA transferase/carnitine dehydratase [K01796; EC 5.1.99.4]
* mcr (AMED_7191): acyl-CoA transferase/carnitine dehydratase [K01796; EC 5.1.99.4]
* AMED_2509: acyl-CoA dehydrogenase [K22821; EC 1.3.99.-]
* AMED_2510: acyl-CoA dehydrogenase [K22822; EC 1.3.99.-]
* gdh (AMED_1404): threonine dehydrogenase and related Zn-dependent dehydrogenase [K22969; EC 1.1.1.47]
* AMED_2516: 3-oxochol-4,22-dien-24-oyl-CoA hydratase (S-form) [K28218; EC 4.2.1.-]
* AMED_3389: 5OH-HIP-CoA dehydrogenase [K28221; EC 1.3.99.-]
* AMED_3384: 5OH-HIP-CoA dehydrogenase [K28222; EC 1.3.99.-]
* AMED_3376: 3-hydroxyl acyl-CoA dehydrogenase [K28225; EC 1.1.-.-]
* paaG (AMED_3377): enoyl-CoA hydratase [K28227; EC 4.1.-.-]
* AMED_3387: acyl-CoA dehydrogenase [K28230; EC 1.3.99.-]
* AMED_3388: acyl-CoA dehydrogenase [K28231; EC 1.3.99.-]
* paaG (AMED_3386): enoyl-CoA hydratase [K28232; EC 4.2.1.-]

## Modules complete in this genome
* Ectoine biosynthesis, aspartate => ectoine (M00033)
* Pentose phosphate pathway (Pentose phosphate cycle) (M00004)
* Pentose phosphate pathway, oxidative phase, glucose-6P => ribulose-5P (M00006)
* Pentose phosphate pathway, non-oxidative phase, fructose-6P => ribose-5P (M00007)
* Entner-Doudoroff pathway, glucose-6P => glyceraldehyde-3P + pyruvate (M00008)
* Assimilatory sulfate reduction, sulfate => H2S (M00176)
* Trans-cinnamate degradation, trans-cinnamate => acetyl-CoA (M00545)
* Lysine degradation, bacteria, L-lysine => glutarate => succinate/acetyl-CoA (M00957)
